Transport, periplasmatic in Escherichia coli O104 H4 str 11 4632 C2 (part 3 of 5)
Subsystem of AGORA2 Escherichia coli O104 H4 str 11 4632 C2, a genome-scale metabolic model of Escherichia coli O104 H4 str 11 4632 C2, version 2.01. It holds 1159 reactions.

455. beta-glucuronidase reaction product export Dihydroxyvoriconazole, periplasmatic
   Dihydroxyvoriconazole [cytosol] -> Dihydroxyvoriconazole [periplasm]

456. Dihydroxyvoriconazole diffusion extracellular to periplasm
   Dihydroxyvoriconazole [extracellular space] <-> Dihydroxyvoriconazole [periplasm]

457. 2-deoxy-D-ribose diffusion extracellular to periplasm
   2-deoxy-D-ribose [extracellular space] <-> 2-deoxy-D-ribose [periplasm]

458. Deoxyribose transport via ABC system, periplasmatic
   ATP [cytosol] + 2-deoxy-D-ribose [periplasm] + H2O [cytosol] -> ADP [cytosol] + 2-deoxy-D-ribose [cytosol] + H+ [cytosol] + phosphate [cytosol]

459. Deoxyuridine diffusion extracellular to periplasm
   Deoxyuridine [extracellular space] <-> Deoxyuridine [periplasm]

460. deoxyuridine transport in via proton symport, periplasmatic
   Deoxyuridine [periplasm] + H+ [periplasm] -> Deoxyuridine [cytosol] + H+ [cytosol]

461. Dextrorphan O-Glucuronide diffusion extracellular to periplasm
   Dextrorphan O-Glucuronide [extracellular space] <-> Dextrorphan O-Glucuronide [periplasm]

462. Glucuronate transport in via proton symport Dextrorphan O-Glucuronide, periplasmatic
   Dextrorphan O-Glucuronide [periplasm] + H+ [periplasm] -> Dextrorphan O-Glucuronide [cytosol] + H+ [cytosol]

463. beta-glucuronidase reaction product export Dextrorphan, periplasmatic
   Dextrorphan [cytosol] -> Dextrorphan [periplasm]

464. Dextrorphan diffusion extracellular to periplasm
   Dextrorphan [extracellular space] <-> Dextrorphan [periplasm]

465. Efavirenz Glucuronide diffusion extracellular to periplasm
   Efavirenz Glucuronide [extracellular space] <-> Efavirenz Glucuronide [periplasm]

466. Glucuronate transport in via proton symport Efavirenz Glucuronide, periplasmatic
   Efavirenz Glucuronide [periplasm] + H+ [periplasm] -> Efavirenz Glucuronide [cytosol] + H+ [cytosol]

467. beta-glucuronidase reaction product export Efavirenz, periplasmatic
   Efavirenz [cytosol] -> Efavirenz [periplasm]

468. Efavirenz diffusion extracellular to periplasm
   Efavirenz [extracellular space] <-> Efavirenz [periplasm]

469. Eltrombopag Glucuronide (M2) diffusion extracellular to periplasm
   Eltrombopag Glucuronide (M2) [extracellular space] <-> Eltrombopag Glucuronide (M2) [periplasm]

470. Glucuronate transport in via proton symport Eltrombopag Glucuronide (M2), periplasmatic
   Eltrombopag Glucuronide (M2) [periplasm] + H+ [periplasm] -> Eltrombopag Glucuronide (M2) [cytosol] + H+ [cytosol]

471. Eltrombopag M3 (Glucuronide Conjugate) diffusion extracellular to periplasm
   Eltrombopag M3 (Glucuronide Conjugate) [extracellular space] <-> Eltrombopag M3 (Glucuronide Conjugate) [periplasm]

472. Glucuronate transport in via proton symport Eltrombopag M3 (Glucuronide Conjugate), periplasmatic
   Eltrombopag M3 (Glucuronide Conjugate) [periplasm] + H+ [periplasm] -> Eltrombopag M3 (Glucuronide Conjugate) [cytosol] + H+ [cytosol]

473. Eltrombopag M4 (Glucuronide Conjugate) diffusion extracellular to periplasm
   Eltrombopag M4 (Glucuronide Conjugate) [extracellular space] <-> Eltrombopag M4 (Glucuronide Conjugate) [periplasm]

474. Glucuronate transport in via proton symport Eltrombopag M4 (Glucuronide Conjugate), periplasmatic
   Eltrombopag M4 (Glucuronide Conjugate) [periplasm] + H+ [periplasm] -> Eltrombopag M4 (Glucuronide Conjugate) [cytosol] + H+ [cytosol]

475. beta-glucuronidase reaction product export Eltrombopag, periplasmatic
   Eltrombopag [cytosol] -> Eltrombopag [periplasm]

476. Eltrombopag diffusion extracellular to periplasm
   Eltrombopag [extracellular space] <-> Eltrombopag [periplasm]

477. 17beta-estradiol 3-glucosiduronic acid diffusion extracellular to periplasm
   17beta-estradiol 3-glucosiduronic acid [extracellular space] <-> 17beta-estradiol 3-glucosiduronic acid [periplasm]

478. Glucuronate transport in via proton symport estradiol-17-glucuronide, periplasmatic
   17beta-estradiol 3-glucosiduronic acid [periplasm] + H+ [periplasm] -> 17beta-estradiol 3-glucosiduronic acid [cytosol] + H+ [cytosol]

479. beta-glucuronidase reaction product export estradiol, periplasmatic
   Estradiol c [cytosol] -> Estradiol c [periplasm]

480. estradiol diffusion extracellular to periplasm
   Estradiol c [extracellular space] <-> Estradiol c [periplasm]

481. 16-Glucuronide-estriol diffusion extracellular to periplasm
   16-Glucuronide-estriol [extracellular space] <-> 16-Glucuronide-estriol [periplasm]

482. Glucuronate transport in via proton symport estriol-16-glucuronide, periplasmatic
   16-Glucuronide-estriol [periplasm] + H+ [periplasm] -> 16-Glucuronide-estriol [cytosol] + H+ [cytosol]

483. beta-glucuronidase reaction product export estriol, periplasmatic
   Estriol c [cytosol] -> Estriol c [periplasm]

484. estriol diffusion extracellular to periplasm
   Estriol c [extracellular space] <-> Estriol c [periplasm]

485. estrone 3-glucosiduronic acid diffusion extracellular to periplasm
   estrone 3-glucosiduronic acid [extracellular space] <-> estrone 3-glucosiduronic acid [periplasm]

486. Glucuronate transport in via proton symport Estrone-3-glucuronide, periplasmatic
   estrone 3-glucosiduronic acid [periplasm] + H+ [periplasm] -> estrone 3-glucosiduronic acid [cytosol] + H+ [cytosol]

487. estrone diffusion extracellular to periplasm
   Estrone cytosol [extracellular space] <-> Estrone cytosol [periplasm]

488. beta-glucuronidase reaction product export estrone, periplasmatic
   Estrone cytosol [cytosol] -> Estrone cytosol [periplasm]

489. etha[c] diffusion extracellular to periplasm
   Ethanolamine [extracellular space] <-> Ethanolamine [periplasm]

490. Ethanolamine transport in via proton symport, periplasmatic
   Ethanolamine [periplasm] + H+ [periplasm] -> Ethanolamine [cytosol] + H+ [cytosol]

491. ethanesulfonate diffusion extracellular to periplasm
   ethanesulfonate [extracellular space] <-> ethanesulfonate [periplasm]

492. ethanesulfonate transport via ABC system, periplasmatic
   ATP [cytosol] + ethanesulfonate [periplasm] + H2O [cytosol] -> ADP [cytosol] + ethanesulfonate [cytosol] + H+ [cytosol] + phosphate [cytosol]

493. ethanol diffusion extracellular to periplasm
   Ethanol [extracellular space] <-> Ethanol [periplasm]

494. ethanol reversible transport via proton symport, periplasmatic
   Ethanol [periplasm] + H+ [periplasm] <-> Ethanol [cytosol] + H+ [cytosol]

495. Ezetimibe Glucuronide diffusion extracellular to periplasm
   Ezetimibe Glucuronide [extracellular space] <-> Ezetimibe Glucuronide [periplasm]

496. Glucuronate transport in via proton symport Ezetimibe Glucuronide, periplasmatic
   Ezetimibe Glucuronide [periplasm] + H+ [periplasm] -> Ezetimibe Glucuronide [cytosol] + H+ [cytosol]

497. beta-glucuronidase reaction product export Ezetimibe, periplasmatic
   Ezetimibe [cytosol] -> Ezetimibe [periplasm]

498. Ezetimibe diffusion extracellular to periplasm
   Ezetimibe [extracellular space] <-> Ezetimibe [periplasm]

499. formaldehyde diffusion extracellular to periplasm
   formaldehyde [extracellular space] <-> formaldehyde [periplasm]

500. Free Diffusion, periplasmatic
   formaldehyde [periplasm] <-> formaldehyde [cytosol]

501. 5-Fluorocytosine diffusion extracellular to periplasm
   5-Fluorocytosine [extracellular space] <-> 5-Fluorocytosine [periplasm]

502. 5-fluorocytosine transport via Faciliated Diffusion, periplasmatic
   5-Fluorocytosine [periplasm] <-> 5-Fluorocytosine [cytosol]

503. Fe2+ diffusion extracellular to periplasm
   Fe2+ [extracellular space] <-> Fe2+ [periplasm]

504. iron (II) transport via ABC system, periplasmatic
   ATP [cytosol] + Fe2+ [periplasm] + H2O [cytosol] -> ADP [cytosol] + Fe2+ [cytosol] + H+ [cytosol] + phosphate [cytosol]

505. Fe3+ diffusion extracellular to periplasm
   Fe3+ [extracellular space] <-> Fe3+ [periplasm]

506. iron (III) transport via ABC system, periplasmatic, EC 3.6.3.30
   ATP [cytosol] + Fe3+ [periplasm] + H2O [cytosol] -> ADP [cytosol] + Fe3+ [cytosol] + H+ [cytosol] + phosphate [cytosol]

507. iron III transport, periplasmatic
   Fe3+ [periplasm] -> Fe3+ [cytosol]

508. Ferrichrome diffusion extracellular to periplasm
   Ferrichrome [extracellular space] <-> Ferrichrome [periplasm]

509. Ferrichrome transport via ABC module, periplasmatic, EC 3.6.3.34
   ATP [cytosol] + Ferrichrome [periplasm] + H2O [cytosol] -> ADP [cytosol] + Ferrichrome [cytosol] + H+ [cytosol] + phosphate [cytosol]

510. Folate secretion, periplasmatic
   Folate [cytosol] -> Folate [periplasm]

511. Folate diffusion extracellular to periplasm
   Folate [extracellular space] <-> Folate [periplasm]

512. Formate diffusion extracellular to periplasm
   Formate [extracellular space] <-> Formate [periplasm]

513. formate transport in via proton symport, periplasmatic
   Formate [periplasm] + H+ [periplasm] <-> Formate [cytosol] + H+ [cytosol]

514. D-Fructuronate diffusion extracellular to periplasm
   D-Fructuronate [extracellular space] <-> D-Fructuronate [periplasm]

515. D-fructuronate transport via proton symport, reversible, periplasmatic
   D-Fructuronate [periplasm] + H+ [periplasm] <-> D-Fructuronate [cytosol] + H+ [cytosol]

516. D-Fructose diffusion extracellular to periplasm
   D-Fructose [extracellular space] <-> D-Fructose [periplasm]

517. D-fructose transport via PEP:Pyr PTS, periplasmatic
   D-Fructose [periplasm] + Phosphoenolpyruvate [cytosol] -> D-Fructose 1-phosphate [cytosol] + Pyruvate [cytosol]

518. L-Fucose 1-phosphate diffusion extracellular to periplasm
   L-Fucose 1-phosphate [extracellular space] <-> L-Fucose 1-phosphate [periplasm]

519. Fucose 1-phosphate transport via phosphate antiport, periplasmatic
   L-Fucose 1-phosphate [periplasm] + 2 phosphate [cytosol] <-> L-Fucose 1-phosphate [cytosol] + 2 phosphate [periplasm]

520. Fumarate diffusion extracellular to periplasm
   Fumarate [extracellular space] <-> Fumarate [periplasm]

521. Fumarate transport via proton symport (2 H), periplasmatic
   Fumarate [periplasm] + 2 H+ [periplasm] -> Fumarate [cytosol] + 2 H+ [cytosol]

522. Fumarate transport via diffusion, periplasmatic
   Fumarate [cytosol] <-> Fumarate [periplasm]

523. fumarate irreversible transport via symport, periplasmatic
   Fumarate [periplasm] + H+ [periplasm] -> Fumarate [cytosol] + H+ [cytosol]

524. fluvstatin-glucuronide diffusion extracellular to periplasm
   fluvstatin-glucuronide [extracellular space] <-> fluvstatin-glucuronide [periplasm]

525. Glucuronate transport in via proton symport fluvstatin-glucuronide, periplasmatic
   fluvstatin-glucuronide [periplasm] + H+ [periplasm] -> fluvstatin-glucuronide [cytosol] + H+ [cytosol]

526. des-isopropyl-dihydro-fluvastatin-tetranor-glucuronide diffusion extracellular to periplasm
   des-isopropyl-dihydro-fluvastatin-tetranor-glucuronide [extracellular space] <-> des-isopropyl-dihydro-fluvastatin-tetranor-glucuronide [periplasm]

527. Glucuronate transport in via proton symport des-isopropyl-dihydro-fluvastatin-tetranor-glucuronide, periplasmatic
   des-isopropyl-dihydro-fluvastatin-tetranor-glucuronide [periplasm] + H+ [periplasm] -> des-isopropyl-dihydro-fluvastatin-tetranor-glucuronide [cytosol] + H+ [cytosol]

528. beta-glucuronidase reaction product export des-isopropyl-dihydro-fluvastatin-tetranor, periplasmatic
   des-isopropyl-dihydro-fluvastatin-tetranor [cytosol] -> des-isopropyl-dihydro-fluvastatin-tetranor [periplasm]

529. des-isopropyl-dihydro-fluvastatin-tetranor diffusion extracellular to periplasm
   des-isopropyl-dihydro-fluvastatin-tetranor [extracellular space] <-> des-isopropyl-dihydro-fluvastatin-tetranor [periplasm]

530. beta-glucuronidase reaction product export fluvastatin, periplasmatic
   fluvastatin [cytosol] -> fluvastatin [periplasm]

531. fluvastatin diffusion extracellular to periplasm
   fluvastatin [extracellular space] <-> fluvastatin [periplasm]

532. D-Glucose 6-phosphate diffusion extracellular to periplasm
   D-Glucose 6-phosphate [extracellular space] <-> D-Glucose 6-phosphate [periplasm]

533. Glucose-6-phosphate transport via phosphate antiport, periplasmatic
   D-Glucose 6-phosphate [periplasm] + 2 phosphate [cytosol] -> D-Glucose 6-phosphate [cytosol] + 2 phosphate [periplasm]

534. D-Galactonate diffusion extracellular to periplasm
   D-Galactonate [extracellular space] <-> D-Galactonate [periplasm]

535. D-galactonate transport via proton symport, reversible, periplasmatic
   D-Galactonate [periplasm] + H+ [periplasm] <-> D-Galactonate [cytosol] + H+ [cytosol]

536. D-Galactarate diffusion extracellular to periplasm
   D-Galactarate [extracellular space] <-> D-Galactarate [periplasm]

537. galactarate transport in via proton symport, periplasmatic
   D-Galactarate [periplasm] + H+ [periplasm] <-> D-Galactarate [cytosol] + H+ [cytosol]

538. galactitol diffusion extracellular to periplasm
   galactitol [extracellular space] <-> galactitol [periplasm]

539. Galactitol transport via PEP:Pyr PTS, periplasmatic
   galactitol [periplasm] + Phosphoenolpyruvate [cytosol] -> Galactitol 1-phosphate [cytosol] + Pyruvate [cytosol]

540. galacturonate transport in via proton symport, periplasmatic
   D-Galacturonate [cytosol] + H+ [cytosol] <-> D-Galacturonate [periplasm] + H+ [periplasm]

541. D-Galacturonate diffusion extracellular to periplasm
   D-Galacturonate [extracellular space] <-> D-Galacturonate [periplasm]

542. D-Galactose diffusion extracellular to periplasm
   D-Galactose [extracellular space] <-> D-Galactose [periplasm]

543. D-galactose transport via ABC system, periplasmatic, EC 3.6.3.17
   ATP [cytosol] + D-Galactose [periplasm] + H2O [cytosol] -> ADP [cytosol] + D-Galactose [cytosol] + H+ [cytosol] + phosphate [cytosol]

544. Galactose Transport (Uniport), periplasmatic
   D-Galactose [periplasm] <-> D-Galactose [cytosol]

545. D-Galactose Transport via Proton Symport, periplasmatic
   D-Galactose [periplasm] + 2 H+ [periplasm] -> D-Galactose [cytosol] + 2 H+ [cytosol]

546. D-Glucosamine diffusion extracellular to periplasm
   D-Glucosamine [extracellular space] <-> D-Glucosamine [periplasm]

547. D-glucosamine transport via PEP:Pyr PTS, periplasmatic
   D-Glucosamine [periplasm] + Phosphoenolpyruvate [cytosol] -> D-Glucosamine 6-phosphate [cytosol] + Pyruvate [cytosol]

548. gamma-butyrobetaine transport, periplasmatic
   gamma-butyrobetaine [cytosol] -> gamma-butyrobetaine [periplasm]

549. Glycocholate diffusion extracellular to periplasm
   glycocholate [extracellular space] <-> glycocholate [periplasm]

550. glucuronide-conjugate of 3-methoxy-acetaminophen diffusion extracellular to periplasm
   glucuronide-conjugate of 3-methoxy-acetaminophen [extracellular space] <-> glucuronide-conjugate of 3-methoxy-acetaminophen [periplasm]

551. Glucuronate transport in via proton symport glucuronide-conjugate of 3-methoxy-acetaminophen, periplasmatic
   glucuronide-conjugate of 3-methoxy-acetaminophen [periplasm] + H+ [periplasm] -> glucuronide-conjugate of 3-methoxy-acetaminophen [cytosol] + H+ [cytosol]

552. D-gluconate diffusion extracellular to periplasm
   D-gluconate [extracellular space] <-> D-gluconate [periplasm]

553. D-gluconate transport via proton symport, reversible, periplasmatic
   D-gluconate [periplasm] + H+ [periplasm] <-> D-gluconate [cytosol] + H+ [cytosol]

554. D-glucarate(2-) diffusion extracellular to periplasm
   D-glucarate(2-) [extracellular space] <-> D-glucarate(2-) [periplasm]

555. glucarate transport in via proton symport, periplasmatic
   D-glucarate(2-) [periplasm] + H+ [periplasm] <-> D-glucarate(2-) [cytosol] + H+ [cytosol]

556. D-glucuronate diffusion extracellular to periplasm
   D-glucuronate [extracellular space] <-> D-glucuronate [periplasm]

557. glucuronate transport in via proton symport, periplasmatic
   D-glucuronate [periplasm] + H+ [periplasm] <-> D-glucuronate [cytosol] + H+ [cytosol]

558. D-glucose diffusion extracellular to periplasm
   D-glucose [extracellular space] <-> D-glucose [periplasm]

559. D-glucose transport via ABC system, periplasmatic, EC 3.6.3.17
   ATP [cytosol] + D-glucose [periplasm] + H2O [cytosol] -> ADP [cytosol] + D-glucose [cytosol] + H+ [cytosol] + phosphate [cytosol]

560. D-glucose transport via PEP:Pyr PTS, periplasmatic
   D-glucose [periplasm] + Phosphoenolpyruvate [cytosol] -> D-Glucose 6-phosphate [cytosol] + Pyruvate [cytosol]

561. D-glucose transport in via proton symport, periplasmatic
   D-glucose [periplasm] + H+ [periplasm] -> D-glucose [cytosol] + H+ [cytosol]

562. L-glutamine diffusion extracellular to periplasm
   L-glutamine [extracellular space] <-> L-glutamine [periplasm]

563. L-glutamine transport via ABC system, periplasmatic, EC 3.6.3.21
   ATP [cytosol] + L-glutamine [periplasm] + H2O [cytosol] -> ADP [cytosol] + L-glutamine [cytosol] + H+ [cytosol] + phosphate [cytosol]

564. L-glutamine reversible transport via proton symport, periplasmatic
   L-glutamine [periplasm] + H+ [periplasm] <-> L-glutamine [cytosol] + H+ [cytosol]

565. Galantamine Glucuronide diffusion extracellular to periplasm
   Galantamine Glucuronide [extracellular space] <-> Galantamine Glucuronide [periplasm]

566. Glucuronate transport in via proton symport Galantamine Glucuronide, periplasmatic
   Galantamine Glucuronide [periplasm] + H+ [periplasm] -> Galantamine Glucuronide [cytosol] + H+ [cytosol]

567. beta-glucuronidase reaction product export Galantamine, periplasmatic
   Galantamine [cytosol] -> Galantamine [periplasm]

568. Galantamine diffusion extracellular to periplasm
   Galantamine [extracellular space] <-> Galantamine [periplasm]

569. L-glutamate diffusion extracellular to periplasm
   L-glutamate [extracellular space] <-> L-glutamate [periplasm]

570. L-glutamate transport via ABC system, periplasmatic, EC 3.6.3.21
   ATP [cytosol] + L-glutamate [periplasm] + H2O [cytosol] -> ADP [cytosol] + L-glutamate [cytosol] + H+ [cytosol] + phosphate [cytosol]

571. L-glutamate transport in via proton symport, periplasmatic
   L-glutamate [periplasm] + H+ [periplasm] -> L-glutamate [cytosol] + H+ [cytosol]

572. Major Facilitator (Mfs) Tcdb:2.A.18.6.3, periplasmatic
   L-glutamate [periplasm] + Sodium [periplasm] -> L-glutamate [cytosol] + Sodium [cytosol]

573. Glycyl-L-asparagine diffusion extracellular to periplasm
   Glycyl-L-asparagine [extracellular space] <-> Glycyl-L-asparagine [periplasm]

574. Glycyl-L-asparagine transport via ABC system, periplasmatic
   ATP [cytosol] + Glycyl-L-asparagine [periplasm] + H2O [cytosol] -> ADP [cytosol] + Glycyl-L-asparagine [cytosol] + H+ [cytosol] + phosphate [cytosol]

575. Glycyl-L-aspartate diffusion extracellular to periplasm
   Glycyl-L-aspartate [extracellular space] <-> Glycyl-L-aspartate [periplasm]

576. Glycyl-L-aspartate transport via ABC system, periplasmatic
   ATP [cytosol] + Glycyl-L-aspartate [periplasm] + H2O [cytosol] -> ADP [cytosol] + Glycyl-L-aspartate [cytosol] + H+ [cytosol] + phosphate [cytosol]

577. glycine betaine diffusion extracellular to periplasm
   glycine betaine [extracellular space] <-> glycine betaine [periplasm]

578. Glycine betaine transport via ABC system, periplasmatic
   ATP [cytosol] + glycine betaine [periplasm] + H2O [cytosol] -> ADP [cytosol] + glycine betaine [cytosol] + H+ [cytosol] + phosphate [cytosol]

579. Glycine betaine transport via proton symport, reversible, periplasmatic
   glycine betaine [periplasm] + H+ [periplasm] <-> glycine betaine [cytosol] + H+ [cytosol]

580. Glycerol 3-phosphate diffusion extracellular to periplasm
   Glycerol 3-phosphate [extracellular space] <-> Glycerol 3-phosphate [periplasm]

581. sn-Glycerol 3-phosphate transport via ABC system, periplasmatic, EC 3.6.3.20
   ATP [cytosol] + Glycerol 3-phosphate [periplasm] + H2O [cytosol] -> ADP [cytosol] + Glycerol 3-phosphate [cytosol] + H+ [cytosol] + phosphate [cytosol]

582. glycerol-3-phosphate transport in via proton symport irreversible, periplasmatic
   Glycerol 3-phosphate [periplasm] + H+ [periplasm] -> Glycerol 3-phosphate [cytosol] + H+ [cytosol]

583. glycolate diffusion extracellular to periplasm
   glycolate [extracellular space] <-> glycolate [periplasm]

584. glycolate transport via proton symport, reversible, periplasmatic
   glycolate [periplasm] + H+ [periplasm] <-> glycolate [cytosol] + H+ [cytosol]

585. Gly-Cys diffusion extracellular to periplasm
   Gly-Cys [extracellular space] <-> Gly-Cys [periplasm]

586. Gly-Cys ABC transporter, periplasmatic
   ATP [cytosol] + Gly-Cys [periplasm] + H2O [cytosol] -> ADP [cytosol] + Gly-Cys [cytosol] + H+ [cytosol] + phosphate [cytosol]

587. Glycerol diffusion extracellular to periplasm
   Glycerol [extracellular space] <-> Glycerol [periplasm]

588. Glycerol Transport via Channel, periplasmatic
   Glycerol [cytosol] <-> Glycerol [periplasm]

589. Glycyl-L-glutamine diffusion extracellular to periplasm
   Glycyl-L-glutamine [extracellular space] <-> Glycyl-L-glutamine [periplasm]

590. Glycyl-L-glutamine transport via ABC system, periplasmatic
   ATP [cytosol] + Glycyl-L-glutamine [periplasm] + H2O [cytosol] -> ADP [cytosol] + Glycyl-L-glutamine [cytosol] + H+ [cytosol] + phosphate [cytosol]

591. Glycyl-L-glutamate diffusion extracellular to periplasm
   Glycyl-L-glutamate [extracellular space] <-> Glycyl-L-glutamate [periplasm]

592. Glycyl-L-glutamate transport via ABC system, periplasmatic
   ATP [cytosol] + Glycyl-L-glutamate [periplasm] + H2O [cytosol] -> ADP [cytosol] + Glycyl-L-glutamate [cytosol] + H+ [cytosol] + phosphate [cytosol]

593. Glycylleucine diffusion extracellular to periplasm
   Glycylleucine [extracellular space] <-> Glycylleucine [periplasm]

594. Transport of Glycylleucine by the Apical Pept1 Amino Acid Transporters, periplasmatic
   Glycylleucine [periplasm] + H+ [periplasm] -> Glycylleucine [cytosol] + H+ [cytosol]

595. Glycyl-L-methionine diffusion extracellular to periplasm
   Glycyl-L-methionine [extracellular space] <-> Glycyl-L-methionine [periplasm]

596. Glycyl-L-methionine transport via ABC system, periplasmatic
   ATP [cytosol] + Glycyl-L-methionine [periplasm] + H2O [cytosol] -> ADP [cytosol] + Glycyl-L-methionine [cytosol] + H+ [cytosol] + phosphate [cytosol]

597. Glycylphenylalanine diffusion extracellular to periplasm
   Glycylphenylalanine [extracellular space] <-> Glycylphenylalanine [periplasm]

598. Glycyl-L-phenylalanine transport via ABC system, periplasmatic
   ATP [cytosol] + Glycylphenylalanine [periplasm] + H2O [cytosol] -> ADP [cytosol] + Glycylphenylalanine [cytosol] + H+ [cytosol] + phosphate [cytosol]

599. Glycylproline diffusion extracellular to periplasm
   Glycylproline [extracellular space] <-> Glycylproline [periplasm]

600. Glycyl-L-proline transport via ABC system, periplasmatic
   ATP [cytosol] + Glycylproline [periplasm] + H2O [cytosol] -> ADP [cytosol] + Glycylproline [cytosol] + H+ [cytosol] + phosphate [cytosol]

601. Glycyl-L-tyrosine diffusion extracellular to periplasm
   Glycyl-L-tyrosine [extracellular space] <-> Glycyl-L-tyrosine [periplasm]

602. Glycyl-L-tyrosine transport via ABC system, periplasmatic
   ATP [cytosol] + Glycyl-L-tyrosine [periplasm] + H2O [cytosol] -> ADP [cytosol] + Glycyl-L-tyrosine [cytosol] + H+ [cytosol] + phosphate [cytosol]

603. Glycine diffusion extracellular to periplasm
   Glycine [extracellular space] <-> Glycine [periplasm]

604. Glycine Reversible Transport via Proton Symport, periplasmatic
   Glycine [periplasm] + H+ [periplasm] <-> Glycine [cytosol] + H+ [cytosol]

605. Gemfibrozil 1-O-Beta-Glucuronide diffusion extracellular to periplasm
   Gemfibrozil 1-O-Beta-Glucuronide [extracellular space] <-> Gemfibrozil 1-O-Beta-Glucuronide [periplasm]

606. Glucuronate transport in via proton symport Gemfibrozil 1-O-Beta-Glucuronide, periplasmatic
   Gemfibrozil 1-O-Beta-Glucuronide [periplasm] + H+ [periplasm] -> Gemfibrozil 1-O-Beta-Glucuronide [cytosol] + H+ [cytosol]

607. M3 Glucuronide diffusion extracellular to periplasm
   M3 Glucuronide [extracellular space] <-> M3 Glucuronide [periplasm]

608. Glucuronate transport in via proton symport M3 Glucuronide, periplasmatic
   M3 Glucuronide [periplasm] + H+ [periplasm] -> M3 Glucuronide [cytosol] + H+ [cytosol]

609. beta-glucuronidase reaction product export Gemfibrozil M3 (Benzoic Acid Metabolite), periplasmatic
   Gemfibrozil M3 (Benzoic Acid Metabolite) [cytosol] -> Gemfibrozil M3 (Benzoic Acid Metabolite) [periplasm]

610. Gemfibrozil M3 (Benzoic Acid Metabolite) diffusion extracellular to periplasm
   Gemfibrozil M3 (Benzoic Acid Metabolite) [extracellular space] <-> Gemfibrozil M3 (Benzoic Acid Metabolite) [periplasm]

611. M2 Glucuronide diffusion extracellular to periplasm
   M2 Glucuronide [extracellular space] <-> M2 Glucuronide [periplasm]

612. Glucuronate transport in via proton symport M2 Glucuronide, periplasmatic
   M2 Glucuronide [periplasm] + H+ [periplasm] -> M2 Glucuronide [cytosol] + H+ [cytosol]

613. beta-glucuronidase reaction product export Gemfibrozil M2 (Benzyl Alcohol Metabolite), periplasmatic
   Gemfibrozil M2 (Benzyl Alcohol Metabolite) [cytosol] -> Gemfibrozil M2 (Benzyl Alcohol Metabolite) [periplasm]

614. Gemfibrozil M2 (Benzyl Alcohol Metabolite) diffusion extracellular to periplasm
   Gemfibrozil M2 (Benzyl Alcohol Metabolite) [extracellular space] <-> Gemfibrozil M2 (Benzyl Alcohol Metabolite) [periplasm]

615. M1 Glucuronide diffusion extracellular to periplasm
   M1 Glucuronide [extracellular space] <-> M1 Glucuronide [periplasm]

616. Glucuronate transport in via proton symport M1 Glucuronide, periplasmatic
   M1 Glucuronide [periplasm] + H+ [periplasm] -> M1 Glucuronide [cytosol] + H+ [cytosol]

617. beta-glucuronidase reaction product export Gemfibrozil M1 (4-Ring Hydroxylated Metabolite), periplasmatic
   Gemfibrozil M1 (4-Ring Hydroxylated Metabolite) [cytosol] -> Gemfibrozil M1 (4-Ring Hydroxylated Metabolite) [periplasm]

618. Gemfibrozil M1 (4-Ring Hydroxylated Metabolite) diffusion extracellular to periplasm
   Gemfibrozil M1 (4-Ring Hydroxylated Metabolite) [extracellular space] <-> Gemfibrozil M1 (4-Ring Hydroxylated Metabolite) [periplasm]

619. beta-glucuronidase reaction product export Gemfibrozil, periplasmatic
   Gemfibrozil [cytosol] -> Gemfibrozil [periplasm]

620. Gemfibrozil diffusion extracellular to periplasm
   Gemfibrozil [extracellular space] <-> Gemfibrozil [periplasm]

621. Guanosine diffusion extracellular to periplasm
   Guanosine [extracellular space] <-> Guanosine [periplasm]

622. Guanosine Transport in via Proton Symport Reversible, periplasmatic
   Guanosine [periplasm] + H+ [periplasm] <-> Guanosine [cytosol] + H+ [cytosol]

623. glucuronide-thiomethyl-acetaminophen conjugate diffusion extracellular to periplasm
   glucuronide-thiomethyl-acetaminophen conjugate [extracellular space] <-> glucuronide-thiomethyl-acetaminophen conjugate [periplasm]

624. Glucuronate transport in via proton symport glucuronide-thiomethyl-acetaminophen conjugate, periplasmatic
   glucuronide-thiomethyl-acetaminophen conjugate [periplasm] + H+ [periplasm] -> glucuronide-thiomethyl-acetaminophen conjugate [cytosol] + H+ [cytosol]

625. Water diffusion extracellular to periplasm
   H2O [extracellular space] <-> H2O [periplasm]

626. H2O Transport via Diffusion, periplasmatic
   H2O [periplasm] <-> H2O [cytosol]

627. hydrogen transport, periplasmatic
   Hydrogen [cytosol] <-> Hydrogen [periplasm]

628. Hydrogen diffusion extracellular to periplasm
   Hydrogen [extracellular space] <-> Hydrogen [periplasm]

629. Hexadecanoate (n-C16:0) diffusion extracellular to periplasm
   Hexadecanoate (n-C16:0) [extracellular space] <-> Hexadecanoate (n-C16:0) [periplasm]

630. Hexadecanoate transport via proton symport, periplasmatic
   H+ [periplasm] + Hexadecanoate (n-C16:0) [periplasm] -> H+ [cytosol] + Hexadecanoate (n-C16:0) [cytosol]

631. hexanesulfonate diffusion extracellular to periplasm
   hexanesulfonate [extracellular space] <-> hexanesulfonate [periplasm]

632. hexanesulfonate transport via ABC system, periplasmatic
   ATP [cytosol] + H2O [cytosol] + hexanesulfonate [periplasm] -> ADP [cytosol] + H+ [cytosol] + hexanesulfonate [cytosol] + phosphate [cytosol]

633. Mercury (Hg+2) ABC transporter, periplasmatic
   ATP [cytosol] + H2O [cytosol] + Hg2+ [cytosol] -> ADP [cytosol] + H+ [cytosol] + Hg2+ [periplasm] + phosphate [cytosol]

634. Hg2+ diffusion extracellular to periplasm
   Hg2+ [extracellular space] <-> Hg2+ [periplasm]

635. L-histidine diffusion extracellular to periplasm
   L-histidine [extracellular space] <-> L-histidine [periplasm]

636. Transport of L-Histidine by Y+ Transporter, periplasmatic
   L-histidine [cytosol] <-> L-histidine [periplasm]

637. L-histidine transport via ABC system, periplasmatic, EC 3.6.3.21
   ATP [cytosol] + H2O [cytosol] + L-histidine [periplasm] -> ADP [cytosol] + H+ [cytosol] + L-histidine [cytosol] + phosphate [cytosol]

638. L histidine transport in via proton symport, periplasmatic
   H+ [periplasm] + L-histidine [periplasm] -> H+ [cytosol] + L-histidine [cytosol]

639. Hesperetin 3,7-Diglucuronide diffusion extracellular to periplasm
   Hesperetin 3,7-Diglucuronide [extracellular space] <-> Hesperetin 3,7-Diglucuronide [periplasm]

640. Glucuronate transport in via proton symport Hesperetin 3 7-Diglucuronide, periplasmatic
   H+ [periplasm] + Hesperetin 3,7-Diglucuronide [periplasm] -> H+ [cytosol] + Hesperetin 3,7-Diglucuronide [cytosol]

641. Hesperetin 3-O-Glucuronide 7-Sulfate diffusion extracellular to periplasm
   Hesperetin 3-O-Glucuronide 7-Sulfate [extracellular space] <-> Hesperetin 3-O-Glucuronide 7-Sulfate [periplasm]

642. Glucuronate transport in via proton symport Hesperetin 3-O-Glucuronide 7-Sulfate, periplasmatic
   H+ [periplasm] + Hesperetin 3-O-Glucuronide 7-Sulfate [periplasm] -> H+ [cytosol] + Hesperetin 3-O-Glucuronide 7-Sulfate [cytosol]

643. Hesperetin 3-O-Glucuronide (Aglycone Of Hesperidin) diffusion extracellular to periplasm
   Hesperetin 3-O-Glucuronide (Aglycone Of Hesperidin) [extracellular space] <-> Hesperetin 3-O-Glucuronide (Aglycone Of Hesperidin) [periplasm]

644. Glucuronate transport in via proton symport Hesperetin 3-O-Glucuronide (Aglycone Of Hesperidin), periplasmatic
   H+ [periplasm] + Hesperetin 3-O-Glucuronide (Aglycone Of Hesperidin) [periplasm] -> H+ [cytosol] + Hesperetin 3-O-Glucuronide (Aglycone Of Hesperidin) [cytosol]

645. beta-glucuronidase reaction product export Hesperetin 3-O-Glucuronide (Aglycone Of Hesperidin), periplasmatic
   Hesperetin 3-O-Glucuronide (Aglycone Of Hesperidin) [cytosol] -> Hesperetin 3-O-Glucuronide (Aglycone Of Hesperidin) [periplasm]

646. beta-glucuronidase reaction product export Hesperetin 3-O-Sulfate, periplasmatic
   Hesperetin 3-O-Sulfate [cytosol] -> Hesperetin 3-O-Sulfate [periplasm]

647. Hesperetin 3-O-Sulfate diffusion extracellular to periplasm
   Hesperetin 3-O-Sulfate [extracellular space] <-> Hesperetin 3-O-Sulfate [periplasm]

648. Hesperetin 7-O-Glucuronide 3-Sulfate diffusion extracellular to periplasm
   Hesperetin 7-O-Glucuronide 3-Sulfate [extracellular space] <-> Hesperetin 7-O-Glucuronide 3-Sulfate [periplasm]

649. Glucuronate transport in via proton symport Hesperetin 7-O-Glucuronide 3-Sulfate, periplasmatic
   H+ [periplasm] + Hesperetin 7-O-Glucuronide 3-Sulfate [periplasm] -> H+ [cytosol] + Hesperetin 7-O-Glucuronide 3-Sulfate [cytosol]

650. Hesperetin 7-O-Glucuronide (Aglycone Of Hesperidin) diffusion extracellular to periplasm
   Hesperetin 7-O-Glucuronide (Aglycone Of Hesperidin) [extracellular space] <-> Hesperetin 7-O-Glucuronide (Aglycone Of Hesperidin) [periplasm]

651. Glucuronate transport in via proton symport Hesperetin 7-O-Glucuronide (Aglycone Of Hesperidin), periplasmatic
   H+ [periplasm] + Hesperetin 7-O-Glucuronide (Aglycone Of Hesperidin) [periplasm] -> H+ [cytosol] + Hesperetin 7-O-Glucuronide (Aglycone Of Hesperidin) [cytosol]

652. beta-glucuronidase reaction product export Hesperetin 7-O-Glucuronide (Aglycone Of Hesperidin), periplasmatic
   Hesperetin 7-O-Glucuronide (Aglycone Of Hesperidin) [cytosol] -> Hesperetin 7-O-Glucuronide (Aglycone Of Hesperidin) [periplasm]

653. beta-glucuronidase reaction product export Hesperetin 7-O-Sulfate, periplasmatic
   Hesperetin 7-O-Sulfate [cytosol] -> Hesperetin 7-O-Sulfate [periplasm]

654. Hesperetin 7-O-Sulfate diffusion extracellular to periplasm
   Hesperetin 7-O-Sulfate [extracellular space] <-> Hesperetin 7-O-Sulfate [periplasm]

655. beta-glucuronidase reaction product export Hesperetin, periplasmatic
   Hesperetin [cytosol] -> Hesperetin [periplasm]

656. Hesperetin diffusion extracellular to periplasm
   Hesperetin [extracellular space] <-> Hesperetin [periplasm]

657. Hypoxanthine diffusion extracellular to periplasm
   Hypoxanthine [extracellular space] <-> Hypoxanthine [periplasm]

658. Hypoxanthine transport irreversible, periplasmatic
   Hypoxanthine [periplasm] -> Hypoxanthine [cytosol]

659. proton diffusion extracellular to periplasm
   H+ [extracellular space] <-> H+ [periplasm]

660. ibuprofen acyl glucuronide diffusion extracellular to periplasm
   ibuprofen acyl glucuronide [extracellular space] <-> ibuprofen acyl glucuronide [periplasm]

661. Glucuronate transport in via proton symport ibuprofen acyl glucuronide, periplasmatic
   H+ [periplasm] + ibuprofen acyl glucuronide [periplasm] -> H+ [cytosol] + ibuprofen acyl glucuronide [cytosol]

662. beta-glucuronidase reaction product export ibuprofen-S, periplasmatic
   ibuprofen-S [cytosol] -> ibuprofen-S [periplasm]

663. ibuprofen-S diffusion extracellular to periplasm
   ibuprofen-S [extracellular space] <-> ibuprofen-S [periplasm]

664. L-Idonate diffusion extracellular to periplasm
   L-Idonate [extracellular space] <-> L-Idonate [periplasm]

665. L-idonate transport via proton symport, reversible, periplasmatic, EC 3.6.3
   H+ [periplasm] + L-Idonate [periplasm] <-> H+ [cytosol] + L-Idonate [cytosol]

666. L-isoleucine diffusion extracellular to periplasm
   L-isoleucine [extracellular space] <-> L-isoleucine [periplasm]

667. L-isoleucine transport via ABC system, periplasmatic
   ATP [cytosol] + H2O [cytosol] + L-isoleucine [periplasm] -> ADP [cytosol] + H+ [cytosol] + L-isoleucine [cytosol] + phosphate [cytosol]

668. L-isoleucine reversible transport via proton symport, periplasmatic
   H+ [periplasm] + L-isoleucine [periplasm] <-> H+ [cytosol] + L-isoleucine [cytosol]

669. Transport of L-Isoleucine  via Sodium Symport, periplasmatic
   L-isoleucine [periplasm] + Sodium [periplasm] -> L-isoleucine [cytosol] + Sodium [cytosol]

670. Indomethacin Glucuronide diffusion extracellular to periplasm
   Indomethacin Glucuronide [extracellular space] <-> Indomethacin Glucuronide [periplasm]

671. Glucuronate transport in via proton symport Indomethacin Glucuronide, periplasmatic
   H+ [periplasm] + Indomethacin Glucuronide [periplasm] -> H+ [cytosol] + Indomethacin Glucuronide [cytosol]

672. beta-glucuronidase reaction product export Indomethacin, periplasmatic
   Indomethacin [cytosol] -> Indomethacin [periplasm]

673. Indomethacin diffusion extracellular to periplasm
   Indomethacin [extracellular space] <-> Indomethacin [periplasm]

674. indole-3-acetate diffusion extracellular to periplasm
   indole-3-acetate [extracellular space] <-> indole-3-acetate [periplasm]

675. Indole-3-acetate transport in via proton symport reversible, periplasmatic
   H+ [periplasm] + indole-3-acetate [periplasm] <-> H+ [cytosol] + indole-3-acetate [cytosol]

676. Indole diffusion extracellular to periplasm
   Indole [extracellular space] <-> Indole [periplasm]

677. Indole transport via proton symport, reversible, periplasmatic
   H+ [periplasm] + Indole [periplasm] <-> H+ [cytosol] + Indole [cytosol]

678. Inosine diffusion extracellular to periplasm
   Inosine [extracellular space] <-> Inosine [periplasm]

679. Inosine Transport in via Proton Symport, Reversible, periplasmatic
   H+ [periplasm] + Inosine [periplasm] <-> H+ [cytosol] + Inosine [cytosol]

680. Indanyl Glucuronide M1 diffusion extracellular to periplasm
   Indanyl Glucuronide M1 [extracellular space] <-> Indanyl Glucuronide M1 [periplasm]

681. Glucuronate transport in via proton symport Indanyl Glucuronide M1, periplasmatic
   H+ [periplasm] + Indanyl Glucuronide M1 [periplasm] -> H+ [cytosol] + Indanyl Glucuronide M1 [cytosol]

682. beta-glucuronidase reaction product export Indinavir, periplasmatic
   Indinavir [cytosol] -> Indinavir [periplasm]

683. Indinavir diffusion extracellular to periplasm
   Indinavir [extracellular space] <-> Indinavir [periplasm]

684. Isethionic acid diffusion extracellular to periplasm
   Isethionic acid [extracellular space] <-> Isethionic acid [periplasm]

685. isethionate transport via ABC system, periplasmatic
   ATP [cytosol] + H2O [cytosol] + Isethionic acid [periplasm] -> ADP [cytosol] + H+ [cytosol] + Isethionic acid [cytosol] + phosphate [cytosol]

686. Isoniazid diffusion extracellular to periplasm
   Isoniazid [extracellular space] <-> Isoniazid [periplasm]

687. Isoniazid permease, periplasmatic
   Isoniazid [periplasm] <-> Isoniazid [cytosol]

688. Isosorbide 5-Mononitrate 2-Beta-D-Glucuronide diffusion extracellular to periplasm
   Isosorbide 5-Mononitrate 2-Beta-D-Glucuronide [extracellular space] <-> Isosorbide 5-Mononitrate 2-Beta-D-Glucuronide [periplasm]

689. Glucuronate transport in via proton symport Isosorbide 5-Mononitrate 2-Beta-D-Glucuronide, periplasmatic
   H+ [periplasm] + Isosorbide 5-Mononitrate 2-Beta-D-Glucuronide [periplasm] -> H+ [cytosol] + Isosorbide 5-Mononitrate 2-Beta-D-Glucuronide [cytosol]

690. beta-glucuronidase reaction product export Isosorbide 5-Mononitrate, periplasmatic
   Isosorbide 5-Mononitrate [cytosol] -> Isosorbide 5-Mononitrate [periplasm]

691. Isosorbide 5-Mononitrate  diffusion extracellular to periplasm
   Isosorbide 5-Mononitrate [extracellular space] <-> Isosorbide 5-Mononitrate [periplasm]

692. Ketoprofen Glucuronide diffusion extracellular to periplasm
   Ketoprofen Glucuronide [extracellular space] <-> Ketoprofen Glucuronide [periplasm]